One subsystem of SRR9206245.asm1 (Gibbons-Lab/2021_microbiome_course_data), a genome-scale metabolic model of an organism or community that the file does not name: 15 reactions and 18 genes.
The model file names no subsystems; reactions are grouped by the subsystem or pathway that their identifiers have in BiGG, VMH, KEGG or MetaCyc, so a group may be only a fragment of its pathway.

1. Glucose 6-phosphate dehydrogenase, EC 1.1.1.363, 1.1.1.49
   D-Glucose 6-phosphate + Nicotinamide adenine dinucleotide phosphate ⇌ 6-phospho-D-glucono-1,5-lactone + H+ + Nicotinamide adenine dinucleotide phosphate - reduced  (cytosol)
   Genes: k141_88_346
   Rhea 15841, 15842; KEGG R00835; MetaNetX MNXR99907

2. 6-phosphogluconolactonase, EC 3.1.1.31
   6-phospho-D-glucono-1,5-lactone + H2O → 6-Phospho-D-gluconate + H+  (cytosol)
   Genes: k141_33_15 or k141_70_53 or k141_88_345 or k141_88_346
   Rhea 12556, 12557; KEGG R02035; MetaNetX MNXR102539

3. 6-phosphogluconate dehydratase, EC 4.2.1.12
   6-Phospho-D-gluconate → 2-Dehydro-3-deoxy-D-gluconate 6-phosphate + H2O  (cytosol)
   Genes: k141_44_144
   Rhea 17277, 17278; KEGG R02036; MetaNetX MNXR97898

4. 2-dehydro-3-deoxy-phosphogluconate aldolase, EC 4.1.2.14, 4.1.2.55
   2-Dehydro-3-deoxy-D-gluconate 6-phosphate → Glyceraldehyde 3-phosphate + Pyruvate  (cytosol)
   Genes: k141_78_42
   Rhea 17089, 17090; KEGG R05605; MetaNetX MNXR97897

5. Transaldolase, EC 2.2.1.2
   Glyceraldehyde 3-phosphate + Sedoheptulose 7-phosphate ⇌ D-Erythrose 4-phosphate + D-Fructose 6-phosphate  (cytosol)
   Genes: k141_94_92
   Rhea 17053, 17054; KEGG R01827; MetaNetX MNXR104715

6. Sedoheptulose 1,7-bisphosphate D-glyceraldehyde-3-phosphate-lyase, EC 4.1.2.13
   Sedoheptulose 1,7-bisphosphate ⇌ Dihydroxyacetone phosphate + D-Erythrose 4-phosphate  (cytosol)
   Genes: k141_94_38
   Rhea 30167, 30168; KEGG R01829; MetaNetX MNXR99461

7. Transketolase, EC 2.2.1.1
   D-Erythrose 4-phosphate + D-Xylulose 5-phosphate ⇌ D-Fructose 6-phosphate + Glyceraldehyde 3-phosphate  (cytosol)
   Genes: k141_9_12
   Rhea 27626, 27627; KEGG R01830; MetaNetX MNXR104869

8. Transketolase, EC 2.2.1.1
   Alpha-D-Ribose 5-phosphate + D-Xylulose 5-phosphate ⇌ Glyceraldehyde 3-phosphate + Sedoheptulose 7-phosphate  (cytosol)
   Genes: k141_9_12
   MetaNetX MNXR104868

9. Phosphofructokinase (s7p), EC 2.7.1.11
   ATP + Sedoheptulose 7-phosphate → ADP + H+ + Sedoheptulose 1,7-bisphosphate  (cytosol)
   Genes: k141_44_128 or k141_79_54 or k141_98_442
   Rhea 31443, 31444; KEGG R01843; MetaNetX MNXR102510

10. Sedoheptulose-bisphosphatase, EC 3.1.3.11, 3.1.3.37
   H2O + Sedoheptulose 1,7-bisphosphate → Phosphate + Sedoheptulose 7-phosphate  (cytosol)
   Genes: k141_88_354
   Rhea 17461, 17462; KEGG R01845; MetaNetX MNXR104279

11. Phosphogluconate dehydrogenase, EC 1.1.1.351, 1.1.1.44
   6-Phospho-D-gluconate + Nicotinamide adenine dinucleotide phosphate → CO2 + Nicotinamide adenine dinucleotide phosphate - reduced + D-Ribulose 5-phosphate  (cytosol)
   Genes: k141_88_347
   Rhea 10116, 10117; KEGG R01528; MetaNetX MNXR100389

12. Ribulose 5-phosphate 3-epimerase, EC 5.1.3.1
   D-Ribulose 5-phosphate ⇌ D-Xylulose 5-phosphate  (cytosol)
   Genes: k141_33_173
   Rhea 13677, 13678; KEGG R01529; MetaNetX MNXR104083

13. Ribose-5-phosphate isomerase, EC 5.3.1.6
   Alpha-D-Ribose 5-phosphate ⇌ D-Ribulose 5-phosphate  (cytosol)
   Genes: k141_44_88 or k141_9_11
   MetaNetX MNXR104084

14. Glucose 6 phosphate isomerase, EC 5.1.3.15, 5.3.1.9
   D-Glucose 6-phosphate ⇌ Beta D glucose 6 phosphate  (cytosol)
   Genes: k141_79_282
   MetaNetX MNXR99909

15. Beta-D-Glucose-6-phosphate NADP+ 1-oxoreductase, EC 1.1.1.363, 1.1.1.49
   Beta D glucose 6 phosphate + Nicotinamide adenine dinucleotide phosphate → 6-phospho-D-glucono-1,5-lactone + H+ + Nicotinamide adenine dinucleotide phosphate - reduced  (cytosol)
   Genes: k141_88_346
   KEGG R02736; MetaNetX MNXR99903

Genes: k141_78_42, k141_44_144, k141_94_38, k141_88_346, k141_79_282, k141_88_347, k141_44_128, k141_79_54, k141_98_442, k141_33_15, k141_70_53, k141_88_345, k141_33_173, k141_44_88, k141_9_11, k141_88_354, k141_94_92, k141_9_12

Subsystem: Pentose phosphate pathway